A KEGG organism pathway
Organism: Sinimarinibacterium sp. NLF-5-8 (Prokaryotes > Bacteria > other Gammaproteobacteria > Sinimarinibacterium) (part 5 of 7)
Projected from a reference pathway through KEGG orthologs, so not all of it need apply to this organism.

[Further reactions]
  (5S,6S)-6-Amino-5-hydroxycyclohexa-1,3-diene-1-carboxylate <=> (1R,6S)-6-Amino-5-oxocyclohex-2-ene-1-carboxylate (R09707, EC 5.3.3.17). Catalysed by trans-2,3-dihydro-3-hydroxyanthranilate isomerase: GT972_12045.
  Dolichyl phosphate D-mannose + [Protein]-L-serine <=> (Man)1 (Ser/Thr)1. Dolichyl phosphate D-mannose + [Protein]-L-serine <=> Dolichyl phosphate + G13027 (R07620, EC 2.4.1.109). Catalysed by dolichyl-phosphate-mannose-protein mannosyltransferase: GT972_01410.
  CTP + D-Ribitol 5-phosphate <=> CDP-ribitol. CTP + D-Ribitol 5-phosphate <=> Diphosphate + CDP-ribitol (R02921, EC 2.7.7.40). Catalysed by ribitol-5-phosphate 2-dehydrogenase (NADP+) / D-ribitol-5-phosphate cytidylyltransferase: GT972_07520.
  5-Oxopentanoate <=> Glutarate. 5-Oxopentanoate + NAD+ + H2O <=> Glutarate + NADH + H+ (R02401, EC 1.2.1.20). Catalysed by succinate-semialdehyde dehydrogenase / glutarate-semialdehyde dehydrogenase: GT972_02820.
  Glutaryl-CoA <=> Crotonoyl-CoA. Glutaryl-CoA + Electron-transferring flavoprotein <=> Crotonoyl-CoA + Reduced electron-transferring flavoprotein + CO2 (R02488, EC 1.3.8.6). Catalysed by glutaryl-CoA dehydrogenase: GT972_02685.
  1,4-Dihydroxy-2-naphthoyl-CoA <=> 1,4-Dihydroxy-2-naphthoate. 1,4-Dihydroxy-2-naphthoyl-CoA + H2O <=> 1,4-Dihydroxy-2-naphthoate + CoA (R07262, EC 3.1.2.28). Catalysed by 1,4-dihydroxy-2-naphthoyl-CoA hydrolase: GT972_14190.
  alpha-D-Glucose 6-phosphate <=> beta-D-Glucose 6-phosphate (R02739, EC 5.3.1.9). Catalysed by glucose-6-phosphate isomerase: GT972_04400.
  2-Phosphoglycolate <=> Glycolate. 2-Phosphoglycolate + H2O <=> Glycolate + Orthophosphate (R01334, EC 3.1.3.18). Catalysed by phosphoglycolate phosphatase: GT972_01560, GT972_01710.
  Uridine <=> alpha-D-Ribose 1-phosphate. Uridine + Orthophosphate <=> Uracil + alpha-D-Ribose 1-phosphate (R01876, EC 2.4.2.2). Catalysed by purine/pyrimidine-nucleoside phosphorylase: GT972_10980.
  Demethylmenaquinol <=> Menaquinol. Demethylmenaquinol + S-Adenosyl-L-methionine <=> Menaquinol + S-Adenosyl-L-homocysteine (R09736, EC 2.1.1.163). Catalysed by demethylmenaquinone methyltransferase / 2-methoxy-6-polyprenyl-1,4-benzoquinol methylase: ubiE.
  UDP-glucose <=> UDP-glucuronate. UDP-glucose + H2O + 2 NAD+ <=> UDP-glucuronate + 2 NADH + 2 H+ (R00286, EC 1.1.1.22). Catalysed by UDPglucose 6-dehydrogenase: GT972_03985.
  Cob(II)yrinate a,c diamide <=> Adenosyl cobyrinate a,c diamide. 2 ATP + 2 Cob(II)yrinate a,c diamide + [Reduced NADPH---hemoprotein reductase] <=> 2 Triphosphate + 2 Adenosyl cobyrinate a,c diamide + [Oxidized NADPH---hemoprotein reductase] (R12184, EC 2.5.1.17). Catalysed by cob(I)alamin adenosyltransferase: GT972_13330.
  Adenosyl cobyrinate hexaamide <=> Adenosyl cobinamide. ATP + Adenosyl cobyrinate hexaamide + (R)-1-Aminopropan-2-ol <=> ADP + Orthophosphate + Adenosyl cobinamide (R07302, EC 6.3.1.10). Catalysed by adenosylcobinamide-phosphate synthase: ampE (GT972_10300).
  Adenosyl cobyrinate hexaamide <=> Adenosyl cobinamide phosphate. Adenosyl cobyrinate hexaamide + D-1-Aminopropan-2-ol O-phosphate + ATP <=> Adenosyl cobinamide phosphate + ADP + Orthophosphate (R06529, EC 6.3.1.10). Catalysed by adenosylcobinamide-phosphate synthase: ampE.
  trans-Cinnamate <=> cis-3-(3-Carboxyethenyl)-3,5-cyclohexadiene-1,2-diol. trans-Cinnamate + Oxygen + NADH + H+ <=> cis-3-(3-Carboxyethenyl)-3,5-cyclohexadiene-1,2-diol + NAD+ (R06783, EC 1.14.12.19). Catalysed by 3-phenylpropionate/trans-cinnamate dioxygenase ferredoxin reductase component: GT972_07675, GT972_14785.
  2-(1,2-Epoxy-1,2-dihydrophenyl)acetyl-CoA <=> 2-Oxepin-2(3H)-ylideneacetyl-CoA (R09837, EC 5.3.3.18). Catalysed by 2-(1,2-epoxy-1,2-dihydrophenyl)acetyl-CoA isomerase: GT972_04355, GT972_09260, GT972_09265.
  3-Oxo-5,6-dehydrosuberyl-CoA <=> 5-Carboxy-2-pentenoyl-CoA. 3-Oxo-5,6-dehydrosuberyl-CoA + CoA <=> 5-Carboxy-2-pentenoyl-CoA + Acetyl-CoA (R09839, EC 2.3.1.223). Catalysed by 2-(1,2-epoxy-1,2-dihydrophenyl)acetyl-CoA isomerase: GT972_04355, GT972_09260, GT972_09265.
  5-Carboxy-2-pentenoyl-CoA <=> (3S)-3-Hydroxyadipyl-CoA. 5-Carboxy-2-pentenoyl-CoA + H2O <=> (3S)-3-Hydroxyadipyl-CoA (R06942, EC 4.2.1.17). Catalysed by 3-hydroxyacyl-CoA dehydrogenase / enoyl-CoA hydratase / 3-hydroxybutyryl-CoA epimerase: GT972_03750, GT972_09245; 3-hydroxyacyl-CoA dehydrogenase / enoyl-CoA hydratase / 3-hydroxybutyryl-CoA epimerase / enoyl-CoA isomerase: fadB.
  (3S)-3-Hydroxyadipyl-CoA <=> 3-Oxoadipyl-CoA. (3S)-3-Hydroxyadipyl-CoA + NAD+ <=> 3-Oxoadipyl-CoA + NADH + H+ (R06941, EC 1.1.1.35). Catalysed by 3-hydroxyacyl-CoA dehydrogenase / enoyl-CoA hydratase / 3-hydroxybutyryl-CoA epimerase: GT972_03750, GT972_09245; 3-hydroxyacyl-CoA dehydrogenase / enoyl-CoA hydratase / 3-hydroxybutyryl-CoA epimerase / enoyl-CoA isomerase: fadB.
  3-Oxoadipyl-CoA <=> Succinyl-CoA. Succinyl-CoA + Acetyl-CoA <=> CoA + 3-Oxoadipyl-CoA (R00829, EC 2.3.1.16). Catalysed by acetyl-CoA acyltransferase: GT972_08415, GT972_14030, fadA.
  Coproporphyrin III <=> Fe-coproporphyrin III. Fe-coproporphyrin III + 2 H+ <=> Coproporphyrin III + Fe2+ (R11329, EC 4.99.1.9). Catalysed by protoporphyrin/coproporphyrin ferrochelatase: GT972_08000.
  L-Leucine <=> 4-Methyl-2-oxopentanoate. L-Leucine + 2-Oxoglutarate <=> 4-Methyl-2-oxopentanoate + L-Glutamate (R01090, EC 2.6.1.42). Catalysed by branched-chain amino acid aminotransferase: GT972_00520, GT972_14140.
  3-Methylbutanoyl-CoA <=> 3-Methylcrotonyl-CoA. 3-Methylbutanoyl-CoA + FAD <=> 3-Methylcrotonyl-CoA + FADH2 (R04095, EC 1.3.8.4, 1.3.8.7). Catalysed by acyl-CoA dehydrogenase: GT972_00005, GT972_02705, GT972_07720; isovaleryl-CoA dehydrogenase: GT972_09445.
  3-Methylcrotonyl-CoA <=> 3-Methylglutaconyl-CoA. ATP + 3-Methylcrotonyl-CoA + HCO3- <=> ADP + Orthophosphate + 3-Methylglutaconyl-CoA (R04138, EC 6.4.1.4). Catalysed by 3-methylcrotonyl-CoA carboxylase beta subunit: GT972_09405.
  Oxaloacetate <=> L-Aspartate. L-Aspartate + 2-Oxoglutarate <=> Oxaloacetate + L-Glutamate (R00355, EC 2.6.1.1). Catalysed by aspartate aminotransferase: GT972_01720.
  Anthraniloyl-CoA <=> 2-Methylquinolin-4-ol. Anthraniloyl-CoA + 2 Malonyl-CoA <=> 2-Methylquinolin-4-ol + 3 CO2 + 3 CoA (R12049, EC 2.3.1.-). Catalysed by acyl carrier protein: acpP (GT972_04480).
  Indoleglycerol phosphate <=> Indole. Indoleglycerol phosphate <=> Indole + D-Glyceraldehyde 3-phosphate (R02340, EC 4.2.1.20). Catalysed by tryptophan synthase alpha chain: GT972_05865; tryptophan synthase beta chain: trpB, GT972_11140.
  Nitrite <=> Nitric oxide. Nitric oxide + H2O + Ferricytochrome c <=> Nitrite + Ferrocytochrome c + H+ (R00783, EC 1.7.2.1). Catalysed by nitrite reductase (NO-forming): GT972_07880, GT972_13305; nitrite reductase (NO-forming) / hydroxylamine reductase: GT972_13540.
  Nitrite <=> Nitric oxide. Nitric oxide + H2O + Oxidized azurin <=> Nitrite + Reduced azurin + H+ (R00785, EC 1.7.2.1). Catalysed by nitrite reductase (NO-forming): GT972_07880, GT972_13305; nitrite reductase (NO-forming) / hydroxylamine reductase: GT972_13540.
  L-2-Amino-6-oxoheptanedioate <=> meso-2,6-Diaminoheptanedioate. meso-2,6-Diaminoheptanedioate + NADP+ + H2O <=> L-2-Amino-6-oxoheptanedioate + Ammonia + NADPH + H+ (R02755, EC 1.4.1.16). Catalysed by diaminopimelate dehydrogenase: GT972_08685.
  Acetate <=> Acetyl-CoA. ATP + Acetate + CoA <=> AMP + Diphosphate + Acetyl-CoA (R00235, EC 6.2.1.1). Catalysed by acetyl-CoA synthetase: acs (GT972_13985).
  2-Aminomuconate semialdehyde <=> 2-Aminomuconate. 2-Aminomuconate semialdehyde + NAD+ + H2O <=> 2-Aminomuconate + H+ + NADH (R03889, EC 1.2.1.32). Catalysed by aminomuconate-semialdehyde/2-hydroxymuconate-6-semialdehyde dehydrogenase: GT972_13720.
  5,10-Methylenetetrahydrofolate <=> 5-Methyltetrahydrofolate. 5-Methyltetrahydrofolate + NAD+ <=> 5,10-Methylenetetrahydrofolate + NADH + H+ (R07168, EC 1.5.1.54). Catalysed by methylenetetrahydrofolate reductase (NADH): metF (GT972_00770).
  2-trans,6-trans-Farnesal <=> Farnesoic acid. 2-trans,6-trans-Farnesal + NAD+ + H2O <=> Farnesoic acid + NADH + H+ (R08146, EC 1.2.1.3). Catalysed by aldehyde dehydrogenase (NAD+): GT972_06265, GT972_06270.
  L-Threonine <=> 2-Oxobutanoate. L-Threonine <=> 2-Oxobutanoate + Ammonia (R00996, EC 4.3.1.19). Catalysed by threonine dehydratase: ilvA (GT972_09570).
  L-Serine <=> O-Acetyl-L-serine. L-Serine + Acetyl-CoA <=> O-Acetyl-L-serine + CoA (R00586, EC 2.3.1.30). Catalysed by serine O-acetyltransferase: cysE (GT972_06155).
  Ammonia <=> L-Glutamine. ATP + L-Glutamate + Ammonia <=> ADP + Orthophosphate + L-Glutamine (R00253, EC 6.3.1.2). Catalysed by glutamine synthetase: glnA (GT972_04785), glnA (GT972_12145).
  Very-long-chain acyl-CoA <=> Very-long-chain alpha-carboxyacyl-CoA. ATP + Very-long-chain acyl-CoA + HCO3- <=> ADP + Orthophosphate + Very-long-chain alpha-carboxyacyl-CoA (R13256, EC 6.4.1.-). Catalysed by acetyl-CoA/propionyl-CoA/long-chain acyl-CoA carboxylase, biotin carboxylase, biotin carboxyl carrier protein: GT972_09420.
  (2R)-3-Sulfolactate <=> 3-Sulfopyruvate. (2R)-3-Sulfolactate + NAD+ <=> 3-Sulfopyruvate + NADH + H+ (R07136, EC 1.1.1.37). Catalysed by malate dehydrogenase: GT972_10115.
  3-Oxopropanoate <=> Acetyl-CoA. 3-Oxopropanoate + CoA + NAD+ <=> Acetyl-CoA + CO2 + NADH + H+ (R00705, EC 1.2.1.18, 1.2.1.27). Catalysed by malonate-semialdehyde dehydrogenase (acetylating) / methylmalonate-semialdehyde dehydrogenase: GT972_14260.
  3-Oxopropanoate <=> Acetyl-CoA. 3-Oxopropanoate + CoA + NADP+ <=> Acetyl-CoA + CO2 + NADPH + H+ (R00706, EC 1.2.1.18). Catalysed by malonate-semialdehyde dehydrogenase (acetylating) / methylmalonate-semialdehyde dehydrogenase: GT972_14260.
  N-Acylsphingosine <=> Sphingosine. N-Acylsphingosine + H2O <=> Fatty acid + Sphingosine (R01494, EC 3.5.1.23). Catalysed by neutral ceramidase: GT972_06490.
  1-Dephospho-KDO2-lipid A <=> 1-PEtN-KDO2-lipid A. Phosphatidylethanolamine + 1-Dephospho-KDO2-lipid A <=> Diacylglycerol + 1-PEtN-KDO2-lipid A (R12202, EC 2.7.8.43). Catalysed by lipid A ethanolaminephosphotransferase: GT972_06200.
  4'-Dephosphorylated 1-PEtN-KDO-lipid A <=> H. pylori KDO-lipid A. 4'-Dephosphorylated 1-PEtN-KDO-lipid A + H2O <=> H. pylori KDO-lipid A + (R)-3-(Tetradecanoyloxy)hexadecanoic acid (R12204, EC 3.1.1.-). Catalysed by lipid A 3-O-deacylase: GT972_12590.
  N2-Succinyl-L-ornithine <=> N-Succinyl-L-glutamate 5-semialdehyde. N2-Succinyl-L-ornithine + 2-Oxoglutarate <=> N-Succinyl-L-glutamate 5-semialdehyde + L-Glutamate (R04217, EC 2.6.1.81). Catalysed by succinylornithine aminotransferase: astC (GT972_08270).
  L-Serine <=> Pyruvate. L-Serine <=> Pyruvate + Ammonia (R00220, EC 4.3.1.19). Catalysed by threonine dehydratase: ilvA.
  3-Aminopropanal <=> beta-Alanine. 3-Aminopropanal + NAD+ + H2O <=> beta-Alanine + NADH + H+ (R00904, EC 1.2.1.3). Catalysed by aldehyde dehydrogenase (NAD+): GT972_06265, GT972_06270.
  8-Amino-7-(carboxyamino)nonanoate <=> Dethiobiotin. 8-Amino-7-(carboxyamino)nonanoate + ATP <=> Dethiobiotin + ADP + Orthophosphate (R12934, EC 6.3.3.3). Catalysed by dethiobiotin synthetase: bioD.
  CDP-4-dehydro-6-deoxy-D-glucose <=> CDP-4-dehydro-3,6-dideoxy-D-glucose. CDP-4-dehydro-3,6-dideoxy-D-glucose + NAD+ + H2O <=> CDP-4-dehydro-6-deoxy-D-glucose + NADH + H+ (R03391, EC 1.17.1.1). Catalysed by CDP-4-dehydro-6-deoxyglucose reductase, E3: GT972_03340.
  CDP-4-dehydro-6-deoxy-D-glucose <=> CDP-4-dehydro-3,6-dideoxy-D-glucose. CDP-4-dehydro-3,6-dideoxy-D-glucose + NADP+ + H2O <=> CDP-4-dehydro-6-deoxy-D-glucose + NADPH + H+ (R03392, EC 1.17.1.1). Catalysed by CDP-4-dehydro-6-deoxyglucose reductase, E3: GT972_03340.
  S-Adenosyl-L-homocysteine <=> L-Homocysteine. S-Adenosyl-L-homocysteine + H2O <=> Adenosine + L-Homocysteine (R00192, EC 3.13.2.1). Catalysed by adenosylhomocysteinase: GT972_10815.
  1D-myo-Inositol 3-phosphate <=> myo-Inositol. 1D-myo-Inositol 3-phosphate + H2O <=> myo-Inositol + Orthophosphate (R01187, EC 3.1.3.25). Catalysed by myo-inositol-1(or 4)-monophosphatase: GT972_06165.
  L-Arginine <=> Agmatine. L-Arginine <=> Agmatine + CO2 (R00566, EC 4.1.1.19). Catalysed by arginine decarboxylase: speA (GT972_10025).
  (S)-Malate <=> Pyruvate + CO2. (S)-Malate + NADP+ <=> Pyruvate + CO2 + NADPH + H+ (R00216, EC 1.1.1.40). Catalysed by malate dehydrogenase (oxaloacetate-decarboxylating)(NADP+): GT972_07795.
  UDP-alpha-D-galactose <=> UDP-glucose. UDP-glucose <=> UDP-alpha-D-galactose (R00291, EC 5.1.3.2). Catalysed by UDP-glucose 4-epimerase: galE (GT972_03970), GT972_07960.
  sn-Glycerol 3-phosphate <=> 1-Acyl-sn-glycerol 3-phosphate. sn-Glycerol 3-phosphate + Acyl-CoA <=> 1-Acyl-sn-glycerol 3-phosphate + CoA (R00851, EC 2.3.1.15). Catalysed by glycerol-3-phosphate O-acyltransferase: plsB (GT972_12430).
  1-Acyl-sn-glycerol 3-phosphate <=> Phosphatidate. Phosphatidate + CoA <=> 1-Acyl-sn-glycerol 3-phosphate + Acyl-CoA (R02241, EC 2.3.1.51). Catalysed by 1-acyl-sn-glycerol-3-phosphate acyltransferase: GT972_05985; TAG lipase / steryl ester hydrolase / phospholipase A2 / LPA acyltransferase: GT972_03355, GT972_06020.
  1,2-Diacyl-sn-glycerol <=> Triacylglycerol. Triacylglycerol + CoA <=> 1,2-Diacyl-sn-glycerol + Acyl-CoA (R02251, EC 2.3.1.20). Catalysed by wax synthase / diacylglycerol O-acyltransferase: GT972_08640, GT972_09370, GT972_14805.
  2,5-Dioxopentanoate <=> 2-Oxoglutarate. 2,5-Dioxopentanoate + NADP+ + H2O <=> 2-Oxoglutarate + NADPH + H+ (R00264, EC 1.2.1.3). Catalysed by aldehyde dehydrogenase (NAD+): GT972_06265, GT972_06270.
  (S)-1-Pyrroline-5-carboxylate <=> L-Proline. L-Proline + NAD+ <=> (S)-1-Pyrroline-5-carboxylate + NADH + H+ (R01248, EC 1.5.1.2). Catalysed by pyrroline-5-carboxylate reductase: GT972_09575.
  Prephenate <=> Phenylpyruvate. Prephenate <=> Phenylpyruvate + H2O + CO2 (R01373, EC 4.2.1.51). Catalysed by chorismate mutase / prephenate dehydratase: pheA.
  Phenylpyruvate <=> L-Phenylalanine. L-Phenylalanine + 2-Oxoglutarate <=> Phenylpyruvate + L-Glutamate (R00694, EC 2.6.1.1, 2.6.1.9). Catalysed by aspartate aminotransferase: GT972_01720; histidinol-phosphate aminotransferase: GT972_05255.
  Succinate semialdehyde <=> Succinate. Succinate semialdehyde + NAD+ + H2O <=> Succinate + NADH + H+ (R00713, EC 1.2.1.16). Catalysed by succinate-semialdehyde dehydrogenase / glutarate-semialdehyde dehydrogenase: GT972_02820.
  Succinate semialdehyde <=> Succinate. Succinate semialdehyde + NADP+ + H2O <=> Succinate + NADPH + H+ (R00714, EC 1.2.1.16, 1.2.1.79). Catalysed by succinate-semialdehyde dehydrogenase / glutarate-semialdehyde dehydrogenase: GT972_02820.
  Toluene <=> Benzyl alcohol. Benzyl alcohol + 2 Oxidized ferredoxin + H2O <=> Toluene + Oxygen + 2 Reduced ferredoxin + 2 H+ (R02550, EC 1.14.13.-). Catalysed by toluene monooxygenase system protein A: GT972_13790; toluene monooxygenase system protein B: GT972_13795; toluene monooxygenase system ferredoxin subunit: GT972_13800; toluene monooxygenase system protein D: GT972_13805; toluene monooxygenase system protein E: GT972_13810; toluene monooxygenase electron transfer component: GT972_13815.
  L-Arogenate <=> L-Phenylalanine. L-Arogenate <=> L-Phenylalanine + H2O + CO2 (R00691, EC 4.2.1.51). Catalysed by chorismate mutase / prephenate dehydratase: pheA.
  D-Glucose 1-phosphate <=> D-Glucose 6-phosphate (R08639, EC 5.4.2.2). Catalysed by phosphoglucomutase: GT972_04915.
  Hexadecanoic acid <=> Palmitoyl-CoA. ATP + Hexadecanoic acid + CoA <=> AMP + Palmitoyl-CoA + Diphosphate (R01280, EC 6.2.1.3). Catalysed by long-chain-fatty-acid---CoA ligase: GT972_10215, GT972_12260.
  Ubiquinone + NADH + H+ => Ubiquinol + NAD+. Ubiquinone + NADH + H+ + 4 H+ <=> Ubiquinol + NAD+ + 4 H+ (R11945, EC 7.1.1.2). Catalysed by NADH-quinone oxidoreductase subunit A: ndhC (GT972_08805); NADH-quinone oxidoreductase subunit B: GT972_08800; NADH-quinone oxidoreductase subunit E: nuoE (GT972_08790); NADH-quinone oxidoreductase subunit F: nuoF (GT972_08785); NADH-quinone oxidoreductase subunit G: nuoG (GT972_08780); NADH-quinone oxidoreductase subunit H: nuoH (GT972_08775); NADH-quinone oxidoreductase subunit I: nuoI (GT972_08770); NADH-quinone oxidoreductase subunit J: nuoJ (GT972_08765); NADH-quinone oxidoreductase subunit K: nuoK (GT972_08760); NADH-quinone oxidoreductase subunit L: nuoL (GT972_08755); NADH-quinone oxidoreductase subunit M: nuoM (GT972_08750); NADH-quinone oxidoreductase subunit N: GT972_08745; NADH-quinone oxidoreductase subunit C/D: nuoC (GT972_08795).
  D-Ribose 5-phosphate <=> 5-Phospho-alpha-D-ribose 1-diphosphate. ATP + D-Ribose 5-phosphate <=> AMP + 5-Phospho-alpha-D-ribose 1-diphosphate (R01049, EC 2.7.6.1). Catalysed by ribose-phosphate pyrophosphokinase: GT972_08560.
  Thiosulfate <=> Sulfate. Thiosulfate + 5 H2O + 8 Ferricytochrome c <=> 2 Sulfate + 8 Ferrocytochrome c + 10 H+ (R10151). Catalysed by sulfur-oxidizing protein SoxY: GT972_14835.
  Hydrogen sulfide <=> Sulfur. Hydrogen sulfide + 2 Ferricytochrome c <=> Sulfur + 2 Ferrocytochrome c + 2 H+ (R09499, EC 1.8.2.3). Catalysed by sulfide dehydrogenase [flavocytochrome c] flavoprotein chain: GT972_09315.
  2-Oxoadipate <=> Glutaryl-CoA. 2-Oxoadipate + CoA + NAD+ <=> Glutaryl-CoA + CO2 + NADH + H+ (R01933, EC 1.2.1.-). Catalysed by dihydrolipoyl dehydrogenase: lpdA; 2-oxoglutarate dehydrogenase E2 component (dihydrolipoamide succinyltransferase): odhB.
  Malonyl-[acyl-carrier protein] + Hexadecanoyl-[acp] <=> 3-Oxostearoyl-[acp]. Hexadecanoyl-[acp] + Malonyl-[acyl-carrier protein] <=> 3-Oxostearoyl-[acp] + Acyl-carrier protein + CO2 (R07762, EC 2.3.1.179). Catalysed by 3-oxoacyl-[acyl-carrier-protein] synthase II: fabF.
  3-Oxostearoyl-[acp] <=> (3R)-3-Hydroxyoctadecanoyl-[acyl-carrier protein]. 3-Oxostearoyl-[acp] + NADPH + H+ <=> (3R)-3-Hydroxyoctadecanoyl-[acyl-carrier protein] + NADP+ (R07763, EC 1.1.1.100). Catalysed by 3-oxoacyl-[acyl-carrier protein] reductase: fabG, GT972_08295.
  (3R)-3-Hydroxyoctadecanoyl-[acyl-carrier protein] <=> (2E)-Octadecenoyl-[acp]. (3R)-3-Hydroxyoctadecanoyl-[acyl-carrier protein] <=> (2E)-Octadecenoyl-[acp] + H2O (R07764, EC 2.3.1.-, 4.2.1.-). Catalysed by 3-hydroxyacyl-[acyl-carrier-protein] dehydratase: fabZ.
  (2E)-Octadecenoyl-[acp] <=> Octadecanoyl-[acyl-carrier protein]. (2E)-Octadecenoyl-[acp] + NADH + H+ <=> Octadecanoyl-[acyl-carrier protein] + NAD+ (R07765, EC 1.3.1.9). Catalysed by enoyl-[acyl-carrier protein] reductase I: GT972_02975.
  Retinol <=> Retinal. Retinol + NAD+ <=> Retinal + NADH + H+ (R02124, EC 1.1.1.1). Catalysed by S-(hydroxymethyl)glutathione dehydrogenase / alcohol dehydrogenase: GT972_03050.
  CoA <=> Acyl-carrier protein. CoA + Apo-[acyl-carrier protein] <=> Adenosine 3',5'-bisphosphate + Acyl-carrier protein (R01625, EC 2.7.8.7). Catalysed by holo-[acyl-carrier protein] synthase: acpS (GT972_06405).
  Acyl-carrier protein <=> Pantetheine 4'-phosphate. Acyl-carrier protein + H2O <=> Pantetheine 4'-phosphate + Apo-[acyl-carrier protein] (R01623, EC 3.1.4.14). Catalysed by acyl carrier protein phosphodiesterase: GT972_09630.
  Pantetheine 4'-phosphate <=> Dephospho-CoA. Dephospho-CoA + H2O <=> Pantetheine 4'-phosphate + AMP (R03036, EC 3.6.1.9). Catalysed by nucleoside triphosphate diphosphatase: GT972_04715.
  Hexadecanoyl-[acp] <=> Hexadecenoyl-[acyl-carrier protein]. Hexadecanoyl-[acp] + 2 Reduced ferredoxin + Oxygen + 2 H+ <=> Hexadecenoyl-[acyl-carrier protein] + 2 Oxidized ferredoxin + 2 H2O (R08161, EC 1.14.19.2). Catalysed by acyl-[acyl-carrier protein] desaturase: GT972_08830.
  Acetoacetyl-CoA <=> Acetoacetate. ATP + Acetoacetate + CoA <=> AMP + Diphosphate + Acetoacetyl-CoA (R01357, EC 6.2.1.16). Catalysed by acetoacetyl-CoA synthetase: GT972_03310, GT972_09280.
  (S)-3-Hydroxybutanoyl-CoA <=> (R)-3-Hydroxybutanoyl-CoA (R03276, EC 5.1.2.3). Catalysed by 3-hydroxyacyl-CoA dehydrogenase / enoyl-CoA hydratase / 3-hydroxybutyryl-CoA epimerase: GT972_03750, GT972_09245; 3-hydroxyacyl-CoA dehydrogenase / enoyl-CoA hydratase / 3-hydroxybutyryl-CoA epimerase / enoyl-CoA isomerase: fadB.
  (R)-3-Hydroxybutanoyl-CoA <=> Poly-beta-hydroxybutyrate. n (R)-3-Hydroxybutanoyl-CoA <=> Poly-beta-hydroxybutyrate + n CoA (R04254, EC 2.3.1.304). Catalysed by poly[(R)-3-hydroxyalkanoate] polymerase subunit PhaC: GT972_10020, GT972_11130.
  Propanoyl-CoA <=> Propanoyl phosphate. Propanoyl-CoA + Orthophosphate <=> Propanoyl phosphate + CoA (R00921, EC 2.3.1.8). Catalysed by phosphate acetyltransferase: GT972_11040.
  Propanoyl-CoA <=> 2-Methylacetoacetyl-CoA. Propanoyl-CoA + Acetyl-CoA <=> CoA + 2-Methylacetoacetyl-CoA (R00927, EC 2.3.1.16). Catalysed by acetyl-CoA acyltransferase: GT972_08415, GT972_14030, fadA; acetyl-CoA acyltransferase: GT972_03560.
  2,5-Dichloro-4-oxohex-2-enedioate <=> 2,5-Dichloro-carboxymethylenebut-2-en-4-olide. 2,5-Dichloro-carboxymethylenebut-2-en-4-olide + H2O <=> 2,5-Dichloro-4-oxohex-2-enedioate (R06835, EC 3.1.1.45). Catalysed by carboxymethylenebutenolidase: GT972_11375.
  L-Glutamate <=> L-Glutamine. L-Glutamine + H2O <=> L-Glutamate + Ammonia (R00256, EC 6.3.5.5). Catalysed by carbamoyl-phosphate synthase large subunit: carB; carbamoyl-phosphate synthase small subunit: carA.
  L-Glutamate <=> D-Glutamate (R00260, EC 5.1.1.3). Catalysed by glutamate racemase: murI (GT972_00615).
  2-Oxoglutarate <=> L-Glutamate. 2 L-Glutamate + NADP+ <=> L-Glutamine + 2-Oxoglutarate + NADPH + H+ (R00114, EC 1.4.1.13). Catalysed by glutamate synthase (NADPH) large chain: GT972_04770; glutamate synthase (NADPH) small chain: GT972_04765.
  (4R)-4-Hydroxy-2-oxoglutarate <=> L-erythro-4-Hydroxyglutamate. L-erythro-4-Hydroxyglutamate + 2-Oxoglutarate <=> (4R)-4-Hydroxy-2-oxoglutarate + L-Glutamate (R05052, EC 2.6.1.1). Catalysed by aspartate aminotransferase: GT972_01720.
  Pyridoxine <=> Pyridoxine phosphate. ATP + Pyridoxine <=> ADP + Pyridoxine phosphate (R01909, EC 2.7.1.35). Catalysed by pyridoxine kinase: pdxK (GT972_02905).
  Ammonia <=> Hydroxylamine. Ammonia + NAD+ + H2O <=> Hydroxylamine + NADH + H+ (R00143, EC 1.7.99.1). Catalysed by nitrite reductase (NO-forming) / hydroxylamine reductase: GT972_13540.
  Acetate <=> Acetyl adenylate. ATP + Acetate <=> Diphosphate + Acetyl adenylate (R00316, EC 6.2.1.1). Catalysed by acetyl-CoA synthetase: acs.
  Acetyl adenylate <=> Acetyl-CoA. Acetyl adenylate + CoA <=> AMP + Acetyl-CoA (R00236, EC 6.2.1.1). Catalysed by acetyl-CoA synthetase: acs.
  Acetaldehyde <=> Acetate. Acetaldehyde + NAD+ + H2O <=> Acetate + NADH + H+ (R00710, EC 1.2.1.3). Catalysed by aldehyde dehydrogenase (NAD+): GT972_06265, GT972_06270.
  Acetyl phosphate <=> Acetate. Acetyl phosphate + H2O <=> Acetate + Orthophosphate (R00317, EC 3.6.1.7). Catalysed by acylphosphatase: GT972_08835.
  Pyruvate <=> Acetyl-CoA. Pyruvate + CoA + NAD+ <=> Acetyl-CoA + CO2 + NADH + H+ (R00209, EC 1.2.1.104). Catalysed by pyruvate dehydrogenase E1 component: aceE (GT972_10905); dihydrolipoyl dehydrogenase: lpdA; pyruvate dehydrogenase E2 component (dihydrolipoyllysine-residue acetyltransferase): aceF (GT972_10910).
  L-Cysteate <=> 3-Sulfopyruvate. L-Cysteate + 2-Oxoglutarate <=> 3-Sulfopyruvate + L-Glutamate (R02433, EC 2.6.1.1). Catalysed by aspartate aminotransferase: GT972_01720.
  D-Alanine <=> D-Alanyl-D-alanine. ATP + 2 D-Alanine <=> ADP + Orthophosphate + D-Alanyl-D-alanine (R01150, EC 6.3.2.4). Catalysed by D-alanine-D-alanine ligase: GT972_08970.
  3-Sulfinylpyruvate <=> 3-Sulfino-L-alanine. 3-Sulfino-L-alanine + 2-Oxoglutarate <=> 3-Sulfinylpyruvate + L-Glutamate (R02619, EC 2.6.1.1). Catalysed by aspartate aminotransferase: GT972_01720.
  L-Cysteine + [Enzyme]-cysteine <=> [Enzyme]-S-sulfanylcysteine. [Enzyme]-cysteine + L-Cysteine <=> [Enzyme]-S-sulfanylcysteine + L-Alanine (R07460, EC 2.8.1.7). Catalysed by cysteine desulfurase: GT972_06150, GT972_06865.
  Mercaptopyruvate <=> L-Cysteine. L-Cysteine + 2-Oxoglutarate <=> Mercaptopyruvate + Glutamate (R00896, EC 2.6.1.1). Catalysed by aspartate aminotransferase: GT972_01720.
  Phosphoenolpyruvate <=> Pyruvate. Nucleoside triphosphate + Pyruvate <=> NDP + Phosphoenolpyruvate (R02320, EC 2.7.1.40). Catalysed by pyruvate kinase: pyk.
  Oxaloacetate <=> L-Aspartate. L-Aspartate + H2O + Oxygen <=> Oxaloacetate + Ammonia + Hydrogen peroxide (R00357, EC 1.4.3.16). Catalysed by L-aspartate oxidase: nadB.
  2-Oxoglutarate <=> Succinyl-CoA. 2-Oxoglutarate + CoA + NAD+ <=> Succinyl-CoA + CO2 + NADH + H+ (R08549, EC 1.2.1.105). Catalysed by 2-oxoglutarate dehydrogenase E1 component: GT972_00070; dihydrolipoyl dehydrogenase: lpdA; 2-oxoglutarate dehydrogenase E2 component (dihydrolipoamide succinyltransferase): odhB.
  Lanosterol <=> 4,4-Dimethyl-5alpha-cholesta-8,14,24-trien-3beta-ol. Lanosterol + 6 Reduced ferredoxin + 6 H+ + 3 Oxygen <=> 4,4-Dimethyl-5alpha-cholesta-8,14,24-trien-3beta-ol + Formate + 6 Oxidized ferredoxin + 4 H2O (R12323, EC 1.14.15.36). Catalysed by sterol 14alpha-demethylase: GT972_07865.
  5'-Methylthioadenosine <=> 5'-S-Methyl-5'-thioinosine. 5'-Methylthioadenosine + H2O <=> 5'-S-Methyl-5'-thioinosine + Ammonia (R09660, EC 3.5.4.31). Catalysed by 5-methylthioadenosine/S-adenosylhomocysteine deaminase: GT972_04225.
  5'-S-Methyl-5'-thioinosine <=> S-Methyl-5-thio-D-ribose 1-phosphate. 5'-S-Methyl-5'-thioinosine + Orthophosphate <=> Hypoxanthine + S-Methyl-5-thio-D-ribose 1-phosphate (R09668, EC 2.4.2.44). Catalysed by 5'-methylthioinosine phosphorylase: GT972_06360.
  2-Hydroxy-2,4-pentadienoate <=> 2-Hydroxy-6-oxoocta-2,4,7-trienoate. 2-Hydroxy-6-oxoocta-2,4,7-trienoate + H2O <=> 2-Hydroxy-2,4-pentadienoate + Acrylic acid (R05362, EC 3.7.1.9). Catalysed by 2-hydroxymuconate-semialdehyde hydrolase: GT972_13725.
  2-Hydroxy-6-oxoocta-2,4,7-trienoate <=> 3-Vinylcatechol. 3-Vinylcatechol + Oxygen <=> 2-Hydroxy-6-oxoocta-2,4,7-trienoate (R05404, EC 1.13.11.2). Catalysed by catechol 2,3-dioxygenase: GT972_13710.
  2-Methylpropanoyl-CoA <=> 2-Methylprop-2-enoyl-CoA. 2-Methylpropanoyl-CoA + Acceptor <=> 2-Methylprop-2-enoyl-CoA + Reduced acceptor (R02661, EC 1.3.8.7). Catalysed by acyl-CoA dehydrogenase: GT972_00005, GT972_02705, GT972_07720.
  2-Methylprop-2-enoyl-CoA <=> (S)-3-Hydroxyisobutyryl-CoA. 2-Methylprop-2-enoyl-CoA + H2O <=> (S)-3-Hydroxyisobutyryl-CoA (R04224, EC 4.2.1.17). Catalysed by 3-hydroxyacyl-CoA dehydrogenase / enoyl-CoA hydratase / 3-hydroxybutyryl-CoA epimerase: GT972_03750, GT972_09245; 3-hydroxyacyl-CoA dehydrogenase / enoyl-CoA hydratase / 3-hydroxybutyryl-CoA epimerase / enoyl-CoA isomerase: fadB.
  (S)-3-Hydroxyisobutyrate <=> (S)-Methylmalonate semialdehyde. (S)-3-Hydroxyisobutyrate + NAD+ <=> (S)-Methylmalonate semialdehyde + NADH + H+ (R05066, EC 1.1.1.31). Catalysed by 3-hydroxyisobutyrate dehydrogenase: GT972_09045, mmsB (GT972_14240).
  (S)-Methylmalonate semialdehyde <=> Propanoyl-CoA. (S)-Methylmalonate semialdehyde + CoA + NAD+ <=> Propanoyl-CoA + CO2 + NADH + H+ (R00935, EC 1.2.1.27). Catalysed by malonate-semialdehyde dehydrogenase (acetylating) / methylmalonate-semialdehyde dehydrogenase: GT972_14260.
  (S)-Methylmalonate semialdehyde <=> Methylmalonate. (S)-Methylmalonate semialdehyde + NAD+ + H2O <=> Methylmalonate + NADH + H+ (R03869, EC 1.2.1.3). Catalysed by aldehyde dehydrogenase (NAD+): GT972_06265, GT972_06270.
  (9Z,12Z,15Z)-Octadecatrienoic acid <=> Phosphatidylcholine. Phosphatidylcholine + H2O <=> 1-Acyl-sn-glycero-3-phosphocholine + (9Z,12Z,15Z)-Octadecatrienoic acid (R07859, EC 3.1.1.4). Catalysed by phospholipase A1/A2: GT972_13235; TAG lipase / steryl ester hydrolase / phospholipase A2 / LPA acyltransferase: GT972_03355, GT972_06020.
  (9Z,12Z,15Z)-Octadecatrienoic acid <=> Phosphatidylcholine. Phosphatidylcholine + H2O <=> 2-Acyl-sn-glycero-3-phosphocholine + (9Z,12Z,15Z)-Octadecatrienoic acid (R07860, EC 3.1.1.32). Catalysed by phospholipase A1/A2: GT972_13235.
  D-Phenylalanine <=> Phenylpyruvate. D-Phenylalanine + H2O + Quinone <=> Phenylpyruvate + Ammonia + Hydroquinone (R01374, EC 1.4.5.1). Catalysed by D-amino-acid dehydrogenase: GT972_02910.
  2-Phenylacetamide <=> Phenylacetic acid. 2-Phenylacetamide + H2O <=> Phenylacetic acid + Ammonia (R02540, EC 3.5.1.4). Catalysed by amidase: GT972_00505.
  Phenylacetic acid <=> Phenylacetaldehyde. Phenylacetaldehyde + NAD+ + H2O <=> Phenylacetic acid + NADH + H+ (R02536, EC 1.2.1.39). Catalysed by phenylacetaldehyde dehydrogenase: GT972_14860.
  3-Fumarylpyruvate <=> Fumarate + Pyruvate. 3-Fumarylpyruvate + H2O <=> Fumarate + Pyruvate (R01085, EC 3.7.1.20). Catalysed by fumarylpyruvate hydrolase: GT972_04530.
  L-Phenylalanine <=> 2-Phenylacetamide. L-Phenylalanine + Oxygen <=> 2-Phenylacetamide + CO2 (R00698, EC 1.11.1.21). Catalysed by catalase-peroxidase: katG (GT972_04660).
  (S)-4-Hydroxymandelate <=> 4-Hydroxyphenylglyoxylate. (S)-4-Hydroxymandelate + Oxygen <=> 4-Hydroxyphenylglyoxylate + Hydrogen peroxide (R06633, EC 1.1.3.46). Catalysed by 4-hydroxymandelate oxidase: GT972_11345.
  4-Hydroxyphenylacetaldehyde <=> 4-Hydroxyphenylacetate. 4-Hydroxyphenylacetaldehyde + NAD+ + H2O <=> 4-Hydroxyphenylacetate + NADH + H+ (R02695, EC 1.2.1.39). Catalysed by phenylacetaldehyde dehydrogenase: GT972_14860.
  Mandelonitrile <=> Prunasin. Prunasin + H2O <=> Mandelonitrile + D-Glucose (R02558, EC 3.2.1.21). Catalysed by beta-glucosidase: GT972_09835, GT972_14615.
  Prunasin <=> Amygdalin. Prunasin + D-Glucose <=> Amygdalin + H2O (R02985, EC 3.2.1.21). Catalysed by beta-glucosidase: GT972_09835, GT972_14615.
  Quercetin <=> Isoquercitrin. Isoquercitrin + H2O <=> Quercetin + beta-D-Glucose (R13065, EC 3.2.1.21). Catalysed by beta-glucosidase: GT972_09835, GT972_14615.
  4-Coumaryl alcohol <=> p-Hydroxyphenyl lignin (R04007, EC 1.11.1.21). Catalysed by catalase-peroxidase: katG.

The pathway described above: Metabolic pathways - Sinimarinibacterium sp. NLF-5-8
KEGG pathway sini01100
